One subsystem of SRR9274674.asm1 (Gibbons-Lab/2021_microbiome_course_data), a genome-scale metabolic model of an organism or community that the file does not name: 3 reactions and 4 genes.
The model file names no subsystems; reactions are grouped by the subsystem or pathway that their identifiers have in BiGG, VMH, KEGG or MetaCyc, so a group may be only a fragment of its pathway.

1. Anthranilate synthase 2, EC 4.1.3.27
   Chorismate + Ammonium -> Anthranilate + H2O + H+ + Pyruvate  (cytosol)
   Genes: k141_230_108 or k141_230_109 or (k141_230_108 and k141_230_109)

2. L-Arogenate hydro-lyase, EC 4.2.1.51, 4.2.1.91
   L-Arogenate -> CO2 + H2O + L-Phenylalanine  (cytosol)
   Genes: k141_417_23

3. Quinate dehydrogenase  NADP
   NADP+ + Quinate <-> 3-Dehydroquinate + H+ + NADPH  (cytosol)
   Genes: k141_441_16

Subsystem: Phenylalanine, tyrosine and tryptophan biosynthesis